Pyrimidine catabolism in Acidaminococcus sp D21
Subsystem of AGORA2 Acidaminococcus sp D21, a genome-scale metabolic model of Acidaminococcus sp D21, version 2.01. It holds 8 reactions and 7 genes.

1. Beta-Ureidopropionase (D-3-Amino-Isobutanoate Forming)
   3-Ureidoisobutyrate + H2O + 2 H+ => D-3-Amino-isobutanoate + CO2 + Ammonium  (cytosol)
   Genes: 563191.3.peg.1745
   MetaNetX MNXR96346

2. Cytidine Deaminase, EC 3.5.4.5
   Cytidine + H2O + H+ => Ammonium + Uridine  (cytosol)
   Genes: 563191.3.peg.368
   Rhea 16072; KEGG R01878; MetaNetX MNXR97039

3. Pyrimidine-Nucleoside Phosphorylase (Uracil), EC 2.4.2.2, 2.4.2.3
   phosphate + Uridine <=> alpha-D-Ribose 1-phosphate + uracil  (cytosol)
   Genes: 563191.3.peg.1477
   Rhea 24391; KEGG R01876; MetaNetX MNXR103377

4. dCMP deaminase irreversible
   dCMP + H2O + H+ => dUMP + Ammonium  (cytosol)
   Genes: 563191.3.peg.1054

5. Deoxycytidine Deaminase, EC 3.5.4.5
   Deoxycytidine + H2O + H+ => Deoxyuridine + Ammonium  (cytosol)
   Genes: 563191.3.peg.368
   Rhea 13436; KEGG R02485; MetaNetX MNXR97207

6. NAD dependent dihydoorotic acid dehydrogenase
   (S)-dihydroorotate + NAD+ => H+ + NADH + Orotate  (cytosol)
   Genes: 563191.3.1294_11.peg or 563191.3.1295_10.peg

7. DUTP Diphosphatase, EC 3.6.1.-, 3.6.1.23, 3.6.1.9
   dUTP + H2O => dUMP + H+ + Diphosphate  (cytosol)
   Genes: 563191.3.peg.806
   Rhea 10251; KEGG R02100; MetaNetX MNXR97822

8. B-Ureidopropionase, EC 3.5.1.6
   N-carbamoyl-beta-alaninate + H2O + 2 H+ => beta-alanine + CO2 + Ammonium  (cytosol)
   Genes: 563191.3.peg.1745
   KEGG R00905; MetaNetX MNXR96347